One subsystem of Path2Models BMID000000141816, a genome-scale metabolic model of Streptococcus suis (strain P1/7): 1 reaction and 4 genes.
The model assigns no subsystems; reactions are grouped by the KEGG pathway of their KEGG reaction, so a group may be only a fragment of its pathway. Arrows are two-way because the pipeline did not curate directions.

reaction | equation | compartment | EC | gene rule | PMID
Acetyl-CoA:carbon-dioxide ligase (ADP-forming) | H(+) + malonyl-CoA(5-) + ADP + phosphate <-> acetyl-CoA(4-) + ATP + bicarbonate | intracellular | 6.4.1.2 | SSU1597 or SSU1598 or SSU1599 or SSU1601 | -

Genes: SSU1597, SSU1598, SSU1599, SSU1601

Subsystem: Tetracycline biosynthesis